Folate biosynthesis in an organism that the file does not name
Subsystem of halo_keggmodel_50 (Halo-GEM), a genome-scale metabolic model of an organism that the file does not name. It holds 27 reactions and 26 genes.

- 3 H2O + GTP ⇌ Diphosphate + Formate + 2,5-Diamino-6-(5-phospho-D-ribosylamino)pyrimidin-4(3H)-one in the system. GTP 7,8-8,9-dihydrolase (diphosphate-forming) (EC 3.5.4.25), encoded by TD01GL003636 or TD01GL000975 or TD01GL002573. Included by getKEGGModelFromOrganism (using HMMs)
- H2O + Formamidopyrimidine nucleoside triphosphate ⇌ Formate + 2,5-Diaminopyrimidine nucleoside triphosphate in the system. formamidopyrimidine nucleoside triphosphate amidohydrolase (EC 3.5.4.16), encoded by TD01GL002049 or TD01GL002954. Included by getKEGGModelFromOrganism (using HMMs)
- 2,5-Diaminopyrimidine nucleoside triphosphate ⇌ 2,5-Diamino-6-(5'-triphosphoryl-3',4'-trihydroxy-2'-oxopentyl)-amino-4-oxopyrimidine in the system. 2,5-diaminopyrimidine nucleoside triphosphate mutase (EC 3.5.4.16), encoded by TD01GL002049 or TD01GL002954. Included by getKEGGModelFromOrganism (using HMMs). Spontaneous reaction
- H2O + 7,8-Dihydroneopterin 3'-triphosphate ⇌ 2,5-Diamino-6-(5'-triphosphoryl-3',4'-trihydroxy-2'-oxopentyl)-amino-4-oxopyrimidine in the system. 2-amino-4-hydroxy-6-(erythro-1,2,3-trihydroxypropyl) dihydropteridine triphosphate hydrolase (EC 3.5.4.16), encoded by TD01GL002049 or TD01GL002954. Included by getKEGGModelFromOrganism (using HMMs). Spontaneous reaction
- H2O + GTP ⇌ Formamidopyrimidine nucleoside triphosphate in the system. GTP 8,9-hydrolase (EC 3.5.4.16), encoded by TD01GL002049 or TD01GL002954. Included by getKEGGModelFromOrganism (using HMMs)
- NAD+ + Tetrahydrofolate ⇌ NADH + H+ + Dihydrofolate in the system. 5,6,7,8-tetrahydrofolate:NAD+ oxidoreductase (EC 1.5.1.3), encoded by TD01GL002539. Included by getKEGGModelFromOrganism (using HMMs)
- NADP+ + Tetrahydrofolate ⇌ NADPH + H+ + Dihydrofolate in the system. 5,6,7,8-tetrahydrofolate:NADP+ oxidoreductase (EC 1.5.1.3), encoded by TD01GL002539. Included by getKEGGModelFromOrganism (using HMMs)
- NAD+ + Dihydrofolate ⇌ NADH + H+ + Folate in the system. dihydrofolate:NAD+ oxidoreductase (EC 1.5.1.3), encoded by TD01GL002539. Included by getKEGGModelFromOrganism (using HMMs)
- 2 NAD+ + Tetrahydrofolate ⇌ 2 NADH + 2 H+ + Folate in the system. 5,6,7,8-tetrahydrofolate:NAD+ oxidoreductase (EC 1.5.1.3), encoded by TD01GL002539. Included by getKEGGModelFromOrganism (using HMMs)
- 2 NADP+ + Tetrahydrofolate ⇌ 2 NADPH + 2 H+ + Folate in the system. 5,6,7,8-tetrahydrofolate:NADP+ oxidoreductase (EC 1.5.1.3), encoded by TD01GL002539. Included by getKEGGModelFromOrganism (using HMMs)
- NADP+ + Dihydrofolate ⇌ NADPH + H+ + Folate in the system. dihydrofolate:NADP+ oxidoreductase (EC 1.5.1.3), encoded by TD01GL002539. Included by getKEGGModelFromOrganism (using HMMs)
- ATP + L-Glutamate + Dihydropteroate ⇌ ADP + Orthophosphate + Dihydrofolate in the system. 7,8-dihydropteroate:L-glutamate ligase (ADP-forming) (EC 6.3.2.12, 6.3.2.17), encoded by TD01GL001637. Included by getKEGGModelFromOrganism (using HMMs)
- L-Glutamine + Chorismate → L-Glutamate + 4-Amino-4-deoxychorismate in the system. chorismate:L-glutamine aminotransferase (EC 2.6.1.85), encoded by TD01GL001246 or TD01GL001226 or TD01GL002215. Included by getKEGGModelFromOrganism (using HMMs)
- ATP + L-Glutamate + Tetrahydrofolate ⇌ ADP + Orthophosphate + THF-L-glutamate in the system. Tetrahydrofolate:L-glutamate gamma-ligase (ADP-forming) (EC 6.3.2.17), encoded by TD01GL001637. Included by getKEGGModelFromOrganism (using HMMs)
- 4-Amino-4-deoxychorismate → Pyruvate + 4-Aminobenzoate in the system. 4-amino-4-deoxychorismate pyruvate-lyase (EC 4.1.3.38), encoded by TD01GL002264. Included by getKEGGModelFromOrganism (using HMMs)
- 4-Aminobenzoate + 6-(Hydroxymethyl)-7,8-dihydropterin ⇌ H2O + Dihydropteroate in the system. 6-(hydroxymethyl)-7,8-dihydropterin:4-aminobenzoate 2-amino-4-hydroxydihydropteridine-6-methenyltransferase (EC 2.5.1.15), encoded by TD01GL000356. Included by getKEGGModelFromOrganism (using HMMs)
- 4-Aminobenzoate + 6-Hydroxymethyl-7,8-dihydropterin diphosphate ⇌ Diphosphate + Dihydropteroate in the system. (7,8-dihydropterin-6-yl)methyl diphosphate:4-aminobenzoate 2-amino-4-hydroxy-7,8-dihydropteridine-6-methenyltransferase (EC 2.5.1.15), encoded by TD01GL000356. Included by getKEGGModelFromOrganism (using HMMs)
- ATP + 6-(Hydroxymethyl)-7,8-dihydropterin ⇌ AMP + 6-Hydroxymethyl-7,8-dihydropterin diphosphate in the system. ATP:6-hydroxymethyl-7,8-dihydropterin 6'-diphosphotransferase (EC 2.7.6.3), encoded by TD01GL000371. Included by getKEGGModelFromOrganism (using HMMs)
- 2 NADP+ + 7-Aminomethyl-7-carbaguanine ⇌ 2 NADPH + 2 H+ + 7-Cyano-7-carbaguanine in the system. 7-aminomethyl-7-carbaguanine:NADP+ oxidoreductase (EC 1.7.1.13), encoded by TD01GL001134. Included by getKEGGModelFromOrganism (using HMMs)
- ATP + Ammonia + 7-Carboxy-7-carbaguanine ⇌ H2O + ADP + Orthophosphate + 7-Cyano-7-carbaguanine in the system. 7-carboxy-7-carbaguanine:ammonia ligase (ADP-forming) (EC 6.3.4.20), encoded by TD01GL001692. Included by getKEGGModelFromOrganism (using HMMs)
- S-Adenosyl-L-methionine + Reduced acceptor + GTP ⇌ Acceptor + L-Methionine + 5'-Deoxyadenosine + (8S)-3',8-Cyclo-7,8-dihydroguanosine 5'-triphosphate in the system. GTP 3',8-cyclase [(8S)-3',8-cyclo-7,8-dihydroguanosine 5'-triphosphate-forming] (EC 4.1.99.22), encoded by TD01GL002101 or TD01GL003339. Included by getKEGGModelFromOrganism (using HMMs)
- H2O + (8S)-3',8-Cyclo-7,8-dihydroguanosine 5'-triphosphate ⇌ Diphosphate + Precursor Z in the system. (8S)-3',8-cyclo-7,8-dihydroguanosine 5'-triphosphate lyase (cyclic pyranopterin phosphate-forming) (EC 4.6.1.17), encoded by TD01GL001672. Included by getKEGGModelFromOrganism (using HMMs)
- ATP + Molybdopterin ⇌ Diphosphate + Adenylated molybdopterin in the system. ATP:molybdopterin adenylyltransferase (EC 2.7.7.75), encoded by TD01GL003326 or TD01GL002103. Included by getKEGGModelFromOrganism (using HMMs)
- Molybdate + Adenylated molybdopterin ⇌ H2O + AMP + Molybdoenzyme molybdenum cofactor in the system. adenylyl-molybdopterin:molybdate molybdate transferase (AMP-forming) (EC 2.10.1.1), encoded by TD01GL003338 or TD01GL003325 or TD01GL002102. Included by getKEGGModelFromOrganism (using HMMs)
- GTP + Molybdoenzyme molybdenum cofactor ⇌ Diphosphate + Guanylyl molybdenum cofactor in the system. GTP:molybdenum cofactor guanylyltransferase (EC 2.7.7.77), encoded by TD01GL003337 or TD01GL001671. Included by getKEGGModelFromOrganism (using HMMs)
- 6-Carboxy-5,6,7,8-tetrahydropterin ⇌ Ammonia + 7-Carboxy-7-carbaguanine in the system. 6-carboxy-5,6,7,8-tetrahydropterin ammonia-lyase (EC 4.3.99.3), encoded by TD01GL001691. Included by getKEGGModelFromOrganism (using HMMs)
- NADP+ + Tetrahydrobiopterin ⇌ NADPH + H+ + 7,8-Dihydrobiopterin in the system. tetrahydrobiopterin:NADP+ oxidoreductase (7,8-dihydrobiopterin-forming) (EC 1.5.1.3), encoded by TD01GL002539. Included by getKEGGModelFromOrganism (using HMMs)

Genes: TD01GL003636, TD01GL000975, TD01GL002573, TD01GL002049, TD01GL002954, TD01GL002539, TD01GL001637, TD01GL001246, TD01GL001226, TD01GL002215, TD01GL000356, TD01GL000371, TD01GL002264, TD01GL001134, TD01GL002101, TD01GL003339, TD01GL003326, TD01GL002103, TD01GL003338, TD01GL003325, TD01GL002102, TD01GL001692, TD01GL001691, TD01GL001672, TD01GL003337, TD01GL001671